# Metabolic pathways - Perca flavescens (yellow perch) (part 9 of 14)
KEGG pathway pflv01100
Organism: Perca flavescens (yellow perch) (Eukaryotes > Animals > Fishes > other Teleostei)
Derived from the reference map by orthology, which does not show that the pathway is active here.

Further reactions:
* L-Methionine <=> 4-Methylthio-2-oxobutanoic acid. L-Methionine + H2O + Oxygen <=> 4-Methylthio-2-oxobutanoic acid + Ammonia + Hydrogen peroxide (R00648, EC 1.4.3.2). Catalysed by L-amino-acid oxidase: 114545909, 114545953, 114546186, 114546189, 114546190, 114546191, il4i1.
* Methanethiol <=> Hydrogen sulfide. Methanethiol + Oxygen + H2O <=> Hydrogen sulfide + Formaldehyde + Hydrogen peroxide (R01851, EC 1.8.3.4). Catalysed by methanethiol oxidase: selenbp1 (114557934).
* Thiosulfate <=> Sulfite. Thiosulfate + Cyanide ion <=> Sulfite + Thiocyanate (R01931, EC 2.8.1.1). Catalysed by thiosulfate/3-mercaptopyruvate sulfurtransferase: mpst.
* ADP <=> AMP. ADP + H2O <=> AMP + Orthophosphate (R00122, EC 3.6.1.5). Catalysed by apyrase: entpd1, entpd3.
* AMP <=> Adenosine. ATP + Adenosine <=> ADP + AMP (R00185, EC 2.7.1.20). Catalysed by adenosine kinase: 114547877, 114571923.
* Adenosine <=> Adenine. Adenosine + Orthophosphate <=> Adenine + alpha-D-Ribose 1-phosphate (R01561, EC 2.4.2.1). Catalysed by purine-nucleoside phosphorylase: pnp5a, 114551543, pnp4a, pnp6, pnp5b; purine-nucleoside/S-methyl-5'-thioadenosine phosphorylase / adenosine deaminase: lacc1.
* AMP <=> Adenine. AMP + Diphosphate <=> Adenine + 5-Phospho-alpha-D-ribose 1-diphosphate (R00190, EC 2.4.2.7). Catalysed by adenine phosphoribosyltransferase: aprt (114572581).
* P1,P4-Bis(5'-adenosyl)tetraphosphate <=> ATP. P1,P4-Bis(5'-adenosyl)tetraphosphate + H2O <=> ATP + AMP (R00184, EC 3.6.1.17). Catalysed by bis(5'-nucleosidyl)-tetraphosphatase: nudt2 (114554646).
* ATP <=> AMP. ATP + H2O <=> AMP + Diphosphate (R00087, EC 3.6.1.9). Catalysed by ectonucleotide pyrophosphatase/phosphodiesterase family member 1/3: 114568534, enpp1.
* ATP <=> 3',5'-Cyclic AMP. ATP <=> 3',5'-Cyclic AMP + Diphosphate (R00089, EC 4.6.1.1). Catalysed by adenylate cyclase 1: 114560976, 114565945; adenylate cyclase 2: adcy2a, adcy2b; adenylate cyclase 3: adcy3a, 114572936; adenylate cyclase 5: adcy5; adenylate cyclase 6: adcy6, 114558853; adenylate cyclase 7: adcy7; adenylate cyclase 8: adcy8, si:dkey-206f10.1; adenylate cyclase 9: 114565456, adcy9b.
* 3',5'-Cyclic AMP <=> AMP. 3',5'-Cyclic AMP + H2O <=> AMP (R00191, EC 3.1.4.17, 3.1.4.53). Catalysed by cAMP-specific phosphodiesterase 4: pde4d (114555953), pde4cb (114561035), pde4ba (114562131), 114562206, pde4ca (114564752), 114564799, pde4a (114568973); cGMP-inhibited 3',5'-cyclic phosphodiesterase B: pde3b; dual 3',5'-cyclic-AMP and -GMP phosphodiesterase 11: pde11al, pde11a; calcium/calmodulin-dependent 3',5'-cyclic nucleotide phosphodiesterase: pde1ca, pde1b, pde1a, 114565730; cGMP-dependent 3',5'-cyclic phosphodiesterase: pde2a; high affinity cAMP-specific 3',5'-cyclic phosphodiesterase 7: pde7a (114549263), pde7b (114573143); high affinity cAMP-specific and IBMX-insensitive 3',5'-cyclic phosphodiesterase 8: pde8a (114553975), pde8b (114570696); cAMP and cAMP-inhibited cGMP 3',5'-cyclic phosphodiesterase 10: pde10a; cGMP-inhibited 3',5'-cyclic phosphodiesterase A: 114552880, 114559530.
* dATP <=> dADP. dATP + Pyruvate <=> dADP + Phosphoenolpyruvate (R01138, EC 2.7.1.40). Catalysed by pyruvate kinase: pkma, pklr, pkmb.
* dADP <=> dAMP. ATP + dAMP <=> ADP + dADP (R01547, EC 2.7.4.3). Catalysed by adenylate kinase: ak7b, ak8, ak4, ak5, ak2, ak1, 114573351; adenylate kinase: ak6; adenylate/nucleoside-diphosphate kinase: ak9.
* dAMP <=> Deoxyadenosine. dAMP + H2O <=> Deoxyadenosine + Orthophosphate (R02088, EC 3.1.3.5, 3.1.3.89). Catalysed by 5'-nucleotidase: 114547101, 114547411, nt5m, 114560176, nt5c1aa, nt5c2l1, nt5c2b, nt5c2a, nt5c1bb; 5'-deoxynucleotidase: hddc2; 5'-nucleotidase: 114546597, nt5e.
* Deoxyadenosine <=> Deoxyinosine. Deoxyadenosine + H2O <=> Deoxyinosine + Ammonia (R02556, EC 3.5.4.4). Catalysed by adenosine deaminase: ada; adenosine deaminase CECR1: ada2b, ada2a.
* Deoxyadenosine <=> Adenine. Deoxyadenosine + Orthophosphate <=> Adenine + 2-Deoxy-D-ribose 1-phosphate (R02557, EC 2.4.2.1). Catalysed by purine-nucleoside phosphorylase: pnp5a, 114551543, pnp4a, pnp6, pnp5b.
* dAMP <=> Deoxyadenosine. ATP + Deoxyadenosine <=> ADP + dAMP (R02089, EC 2.7.1.76). Catalysed by deoxycitidine/deoxyadenosine/deoxyguanosine kinase: zgc:110540, dck.
* Sulfite <=> Sulfate. Sulfite + Oxygen + H2O <=> Sulfate + Hydrogen peroxide (R00533, EC 1.8.3.1). Catalysed by sulfite oxidase: suox (114554779).
* Hydrogen sulfide <=> S-Sulfanylglutathione. Hydrogen sulfide + Glutathione + Quinone <=> S-Sulfanylglutathione + Hydroquinone (R11929, EC 1.8.5.8). Catalysed by eukaryotic sulfide quinone oxidoreductase: sqor (114559539).
* S-Sulfanylglutathione <=> Sulfite. S-Sulfanylglutathione + Oxygen + H2O <=> Glutathione + Sulfite (R08678, EC 1.13.11.18). Catalysed by sulfur dioxygenase: ethe1 (114557396).
* Cob(I)yrinate a,c diamide <=> Adenosyl cobyrinate a,c diamide. Cob(I)yrinate a,c diamide + ATP <=> Adenosyl cobyrinate a,c diamide + Triphosphate (R05220, EC 2.5.1.17). Catalysed by cob(I)alamin adenosyltransferase: mmab.
* 1-(5'-Phosphoribosyl)-5-amino-4-imidazolecarboxamide <=> 5-Amino-4-imidazolecarboxyamide. 1-(5'-Phosphoribosyl)-5-amino-4-imidazolecarboxamide + Diphosphate <=> 5-Amino-4-imidazolecarboxyamide + 5-Phospho-alpha-D-ribose 1-diphosphate (R04378, EC 2.4.2.7). Catalysed by adenine phosphoribosyltransferase: aprt.
* Hypoxanthine <=> Deoxyinosine. Deoxyinosine + Orthophosphate <=> Hypoxanthine + 2-Deoxy-D-ribose 1-phosphate (R02748, EC 2.4.2.1). Catalysed by purine-nucleoside phosphorylase: pnp5a, 114551543, pnp4a, pnp6, pnp5b.
* IMP <=> Hypoxanthine. IMP + Diphosphate <=> Hypoxanthine + 5-Phospho-alpha-D-ribose 1-diphosphate (R01132, EC 2.4.2.8). Catalysed by hypoxanthine phosphoribosyltransferase: hprt1l, hprt1.
* IMP <=> GMP. IMP + Ammonia + NADP+ <=> GMP + NADPH + H+ (R01134, EC 1.7.1.7). Catalysed by GMP reductase: gmpr2 (114545995), gmpr (114568050).
* Dimethylallyl diphosphate <=> tRNA containing 6-isopentenyladenosine. Dimethylallyl diphosphate + tRNA adenine <=> Diphosphate + tRNA containing 6-isopentenyladenosine (R01122, EC 2.5.1.75). Catalysed by tRNA dimethylallyltransferase: trit1 (114568205).
* 3-Methyl-2-oxobutanoic acid <=> [Dihydrolipoyllysine-residue (2-methylpropanoyl)transferase] S-(2-methylpropanoyl)dihydrolipoyllysine. 3-Methyl-2-oxobutanoic acid + Enzyme N6-(lipoyl)lysine <=> [Dihydrolipoyllysine-residue (2-methylpropanoyl)transferase] S-(2-methylpropanoyl)dihydrolipoyllysine + CO2 (R01701, EC 1.2.4.4). Catalysed by 2-oxoisovalerate dehydrogenase E1 component subunit alpha: bckdha; 2-oxoisovalerate dehydrogenase E1 component subunit beta: bckdhb.
* 2-Oxobutanoate <=> 2-(alpha-Hydroxypropyl)thiamine diphosphate. 2-Oxobutanoate + Thiamin diphosphate <=> 2-(alpha-Hydroxypropyl)thiamine diphosphate + CO2 (R10996, EC 1.2.4.4). Catalysed by 2-oxoisovalerate dehydrogenase E1 component subunit alpha: bckdha; 2-oxoisovalerate dehydrogenase E1 component subunit beta: bckdhb.
* 2-(alpha-Hydroxypropyl)thiamine diphosphate <=> Enzyme N6-(S-propyldihydrolipoyl)lysine. 2-(alpha-Hydroxypropyl)thiamine diphosphate + Enzyme N6-(lipoyl)lysine <=> Enzyme N6-(S-propyldihydrolipoyl)lysine + Thiamin diphosphate (R10997, EC 1.2.4.4). Catalysed by 2-oxoisovalerate dehydrogenase E1 component subunit alpha: bckdha; 2-oxoisovalerate dehydrogenase E1 component subunit beta: bckdhb.
* (S)-3-Methyl-2-oxopentanoic acid <=> [Dihydrolipoyllysine-residue (2-methylpropanoyl)transferase] S-(2-methylbutanoyl)dihydrolipoyllysine. (S)-3-Methyl-2-oxopentanoic acid + Enzyme N6-(lipoyl)lysine <=> [Dihydrolipoyllysine-residue (2-methylpropanoyl)transferase] S-(2-methylbutanoyl)dihydrolipoyllysine + CO2 (R04225, EC 1.2.4.4). Catalysed by 2-oxoisovalerate dehydrogenase E1 component subunit alpha: bckdha; 2-oxoisovalerate dehydrogenase E1 component subunit beta: bckdhb.
* (S)-2-Methylbutanoyl-CoA <=> [Dihydrolipoyllysine-residue (2-methylpropanoyl)transferase] S-(2-methylbutanoyl)dihydrolipoyllysine. (S)-2-Methylbutanoyl-CoA + Enzyme N6-(dihydrolipoyl)lysine <=> CoA + [Dihydrolipoyllysine-residue (2-methylpropanoyl)transferase] S-(2-methylbutanoyl)dihydrolipoyllysine (R03174, EC 2.3.1.168). Catalysed by 2-oxoisovalerate dehydrogenase E2 component (dihydrolipoyl transacylase): dbt, 114551500.
* alpha-D-Glucose <=> D-Fructose (R00878, EC 5.3.1.5). Catalysed by xylose isomerase: 114557064.
* D-Fructose <=> D-Fructose 6-phosphate. ATP + D-Fructose <=> ADP + D-Fructose 6-phosphate (R00760, EC 2.7.1.1). Catalysed by hexokinase: 114548334, hk2, 114557384, hkdc1, 114567138.
* D-Fructose <=> D-Fructose 1-phosphate. ATP + D-Fructose <=> ADP + D-Fructose 1-phosphate (R00866, EC 2.7.1.3). Catalysed by ketohexokinase: khk (114554453).
* D-Fructose 1-phosphate <=> Glycerone phosphate. D-Fructose 1-phosphate <=> Glycerone phosphate + D-Glyceraldehyde (R02568, EC 4.1.2.13). Catalysed by fructose-bisphosphate aldolase, class I: aldoab, aldoca, aldob, aldocb, 114569853.
* alpha-D-Glucose <=> beta-D-Glucose (R01602, EC 5.1.3.3). Catalysed by aldose 1-epimerase: galm.
* beta-D-Glucose <=> beta-D-Glucose 6-phosphate. ATP + beta-D-Glucose <=> ADP + beta-D-Glucose 6-phosphate (R01600, EC 2.7.1.1, 2.7.1.2). Catalysed by hexokinase: 114548334, hk2, 114557384, hkdc1, 114567138; glucokinase: gck.
* beta-D-Glucose <=> beta-D-Glucose 6-phosphate. beta-D-Glucose + ADP <=> beta-D-Glucose 6-phosphate + AMP (R09086, EC 2.7.1.147). Catalysed by ADP-dependent glucokinase: adpgk2, adpgk.
* alpha-D-Glucose <=> Dextrin. Dextrin + H2O <=> D-Glucose + Dextrin (R01791, EC 3.2.1.3). Catalysed by maltase-glucoamylase: si (114552195).
* alpha-D-Glucose 6-phosphate <=> alpha-D-Glucose. alpha-D-Glucose 6-phosphate + H2O <=> alpha-D-Glucose + Orthophosphate (R01788, EC 3.1.3.9). Catalysed by glucose-6-phosphatase: g6pc3 (114547805), g6pc1a.2 (114548297), g6pc1a.1 (114548305), g6pc2 (114563809), 114570276.
* (Man)1 (Ser/Thr)1 <=> (GlcNAc)1 (Man)1 (Ser/Thr)1. UDP-N-acetyl-D-glucosamine + G13027 <=> UDP + G13026 (R07619, EC 2.4.1.-). Catalysed by beta-1,2-N-acetylglucosaminyltransferase: pomgnt1 (114561343).
* (GlcNAc)1 (Man)1 (Ser/Thr)1 <=> (GlcNAc)2 (Man)1 (Ser/Thr)1. UDP-N-acetyl-D-glucosamine + G13026 <=> UDP + G13028 (R07621, EC 2.4.1.-). Catalysed by mannosyl alpha-1,6-glycoprotein beta-1,6-N-acetyl-glucosaminyltransferase, isozyme B: mgat5b, 114569312.
* CTP <=> CMP. CTP + H2O <=> CMP + Diphosphate (R00515, EC 3.6.1.9, 3.6.1.-). Catalysed by ectonucleotide pyrophosphatase/phosphodiesterase family member 1/3: 114568534, enpp1; putative bifunctional nucleoside triphosphate pyrophosphatase / methyltransferase: asmtl (114564563).
* CMP <=> Cytidine. CMP + H2O <=> Cytidine + Orthophosphate (R00511, EC 3.1.3.5, 3.1.3.91). Catalysed by 5'-nucleotidase: 114547101, 114547411, nt5m, 114560176, nt5c1aa, nt5c2l1, nt5c2b, nt5c2a, nt5c1bb; 5'-nucleotidase: 114546597, nt5e; 7-methylguanosine nucleotidase: 114548242, nt5c3a (114557757), nt5c3b (114569646).
* Cytidine <=> Uridine. Cytidine + H2O <=> Uridine + Ammonia (R01878, EC 3.5.4.5). Catalysed by cytidine deaminase: zgc:103586 (114545967), cdab (114554242).
* Malonate <=> Malonyl-CoA. ATP + Malonate + CoA <=> AMP + Diphosphate + Malonyl-CoA (R12300, EC 6.2.1.76, 6.2.1.-). Catalysed by malonyl-CoA/methylmalonyl-CoA synthetase: acsf3.
* Uracil <=> Pseudouridine 5'-phosphate. Uracil + D-Ribose 5-phosphate <=> Pseudouridine 5'-phosphate + H2O (R01055, EC 4.2.1.70). Catalysed by pseudouridylate synthase / pseudouridine kinase: zgc:136858 (114560762).
* CMP <=> Cytidine. ATP + Cytidine <=> ADP + CMP (R00513, EC 2.7.1.48). Catalysed by uridine kinase: uckl1b (114558276), uckl1a (114558795), uck2a (114561553), uck2b (114564804), uck1 (114570987), si:ch211-243j20.2 (114573086).
* CMP <=> Cytidine. UTP + Cytidine <=> UDP + CMP (R00516). Catalysed by uridine kinase: uckl1b, uckl1a, uck2a, uck2b, uck1, si:ch211-243j20.2.
* CMP <=> Cytidine. GTP + Cytidine <=> GDP + CMP (R00517, EC 2.7.1.48). Catalysed by uridine kinase: uckl1b, uckl1a, uck2a, uck2b, uck1, si:ch211-243j20.2.
* CMP <=> Cytidine. dATP + Cytidine <=> dADP + CMP (R01548). Catalysed by uridine kinase: uckl1b, uckl1a, uck2a, uck2b, uck1, si:ch211-243j20.2.
* CMP <=> Cytidine. dGTP + Cytidine <=> dGDP + CMP (R02091). Catalysed by uridine kinase: uckl1b, uckl1a, uck2a, uck2b, uck1, si:ch211-243j20.2.
* CMP <=> Cytidine. dCTP + Cytidine <=> dCDP + CMP (R02371). Catalysed by uridine kinase: uckl1b, uckl1a, uck2a, uck2b, uck1, si:ch211-243j20.2.
* CMP <=> Cytidine. dUTP + Cytidine <=> dUDP + CMP (R02372). Catalysed by uridine kinase: uckl1b, uckl1a, uck2a, uck2b, uck1, si:ch211-243j20.2.
* CTP <=> CDP. CTP + H2O <=> CDP + Orthophosphate (R00569, EC 3.6.1.5). Catalysed by apyrase: entpd1, entpd3.
* CDP <=> CMP. ATP + CMP <=> ADP + CDP (R00512, EC 2.7.4.14). Catalysed by UMP-CMP kinase: cmpk1; UMP-CMP kinase 2, mitochondrial: cmpk2.
* CDP <=> CMP. CDP + H2O <=> CMP + Orthophosphate (R00514, EC 3.6.1.5). Catalysed by apyrase: entpd1, entpd3.
* dCTP <=> dCMP. dCTP + H2O <=> dCMP + Diphosphate (R01668, EC 3.6.1.12). Catalysed by dCTP diphosphatase: dctpp1 (114572235).
* UTP <=> UDP. UTP + H2O <=> UDP + Orthophosphate (R00159, EC 3.6.1.5). Catalysed by apyrase: entpd1, entpd3.
* dUDP <=> dUMP. ATP + dUMP <=> ADP + dUDP (R02098, EC 2.7.4.9). Catalysed by dTMP kinase: dtymk.
* dUMP <=> dCMP. dCMP + H2O <=> dUMP + Ammonia (R01663, EC 3.5.4.12). Catalysed by dCMP deaminase: dctd (114570642).
* L-Lysine + Biotin <=> Biocytin. Biocytin + H2O <=> Biotin + L-Lysine (R01077, EC 3.5.1.12). Catalysed by biotinidase: 114567763, 114567944, 114568312.
* D-Proline <=> 1-Pyrroline-2-carboxylate. D-Proline + Oxygen <=> 1-Pyrroline-2-carboxylate + Hydrogen peroxide (R02894, EC 1.4.3.3). Catalysed by D-amino-acid oxidase: dao.
* Cadaverine <=> 5-Aminopentanal. Cadaverine + H2O + Oxygen <=> 5-Aminopentanal + Ammonia + Hydrogen peroxide (R06740, EC 1.4.3.21). Catalysed by primary-amine oxidase: aoc2 (114569587).
* (S)-2,3,4,5-Tetrahydropyridine-2-carboxylate <=> L-Pipecolate. L-Pipecolate + Oxygen <=> (S)-2,3,4,5-Tetrahydropyridine-2-carboxylate + Hydrogen peroxide (R02204, EC 1.5.3.7). Catalysed by sarcosine oxidase / L-pipecolate oxidase: pipox.
* D-Serine <=> Pyruvate. D-Serine <=> Pyruvate + Ammonia (R00221, EC 4.3.1.18). Catalysed by D-serine ammonia-lyase: zgc:162816 (114565583).
* L-Serine <=> Dehydroalanine. L-Serine <=> Dehydroalanine + H2O (R00590, EC 4.3.1.17). Catalysed by L-serine/L-threonine ammonia-lyase: sdsl, sds.
* L-Serine <=> L-Cysteine. L-Serine + Hydrogen sulfide <=> L-Cysteine + H2O (R00891, EC 4.2.1.22). Catalysed by cystathionine beta-synthase: 114551178, cbsb.
* L-Serine <=> 5,10-Methylenetetrahydromethanopterin. L-Serine + 5,6,7,8-Tetrahydromethanopterin <=> 5,10-Methylenetetrahydromethanopterin + Glycine + H2O (R09099, EC 2.1.2.1). Catalysed by glycine hydroxymethyltransferase: shmt2, 114558992, 114569821, shmt1.
* UDP-N-acetyl-alpha-D-glucosamine <=> Chitin. UDP-N-acetyl-alpha-D-glucosamine + Chitin <=> UDP + Chitin (R02335, EC 2.4.1.16). Catalysed by chitin synthase: chs1 (114558649).
* Chitin <=> N-Acetyl-D-glucosamine. Chitin + H2O <=> N-Acetyl-D-glucosamine + Chitin (R01206, EC 3.2.1.14). Catalysed by chitinase: 114553651, 114553652, 114554198, chia.1 (114554291), 114558254, 114558255, 114558256, 114558427, 114558654.
* N-Acetyl-D-glucosamine <=> N-Acetyl-D-mannosamine (R01207, EC 5.1.3.8). Catalysed by N-acylglucosamine 2-epimerase: renbp (114559088).
* Chitin <=> Chitobiose. Chitin + H2O <=> Chitobiose + Chitin (R02334, EC 3.2.1.14). Catalysed by chitinase: 114553651, 114553652, 114554198, chia.1, 114558254, 114558255, 114558256, 114558427, 114558654.
* Chitobiose <=> N-Acetyl-D-glucosamine. Chitobiose + H2O <=> 2 N-Acetyl-D-glucosamine (R00022, EC 3.2.1.52). Catalysed by hexosaminidase: hexa, hexb.
* Uroporphyrinogen I <=> Coproporphyrinogen I. Uroporphyrinogen I <=> Coproporphyrinogen I + 4 CO2 (R04972, EC 4.1.1.37). Catalysed by uroporphyrinogen decarboxylase: urod.
* Heme <=> Biliverdin. Heme + 3 [Reduced NADPH---hemoprotein reductase] + 3 Oxygen <=> Biliverdin + CO + Fe2+ + 3 [Oxidized NADPH---hemoprotein reductase] + 3 H2O (R00311, EC 1.14.14.18). Catalysed by heme oxygenase 1: hmox1b (114567348), hmox1a (114569614); heme oxygenase 2: hmox2b (114570096).
* Heme <=> Cytochrome c. Cytochrome c <=> Apocytochrome c + Heme (R02480, EC 4.4.1.17). Catalysed by cytochrome c heme-lyase: hccsb (114548945).
* Heme <=> Heme O. Heme + H2O + trans,trans-Farnesyl diphosphate <=> Heme O + Diphosphate (R07411, EC 2.5.1.141). Catalysed by heme o synthase: cox10 (114548579).
* Heme O <=> Heme A. Heme O + H2O + 2 Acceptor <=> Heme A + 2 Reduced acceptor (R07412, EC 1.17.99.9). Catalysed by heme a synthase: cox15 (114572058).
* L-Proline <=> Hydroxyproline. L-Proline + 2-Oxoglutarate + Oxygen <=> Hydroxyproline + Succinate + CO2 (R01252, EC 1.14.11.2). Catalysed by prolyl 4-hydroxylase: 114548471, p4ha3 (114552551), p4ha2 (114566213), p4ha1b (114571829).
* Hydroxyproline <=> L-1-Pyrroline-3-hydroxy-5-carboxylate. Hydroxyproline + NAD+ <=> L-1-Pyrroline-3-hydroxy-5-carboxylate + NADH + H+ (R03291, EC 1.5.1.2). Catalysed by pyrroline-5-carboxylate reductase: pycr1b, pycr3, 114569652.
* Hydroxyproline <=> L-1-Pyrroline-3-hydroxy-5-carboxylate. Hydroxyproline + NADP+ <=> L-1-Pyrroline-3-hydroxy-5-carboxylate + NADPH + H+ (R03293, EC 1.5.1.2). Catalysed by pyrroline-5-carboxylate reductase: pycr1b, pycr3, 114569652.
* Hydroxyproline <=> L-1-Pyrroline-3-hydroxy-5-carboxylate. Hydroxyproline + Quinone <=> L-1-Pyrroline-3-hydroxy-5-carboxylate + Hydroquinone (R03295, EC 1.5.5.3). Catalysed by hydroxyproline dehydrogenase: prodh2 (114548408).
* alpha-D-Ribose 1-phosphate <=> D-Ribose 5-phosphate (R01057, EC 5.4.2.2, 5.4.2.7). Catalysed by phosphoglucomutase: pgm1, 114565099; phosphoglucomutase / phosphopentomutase: pgm2.
* UMP <=> UTP. UTP + H2O <=> UMP + Diphosphate (R00662, EC 3.6.1.9, 3.6.1.-). Catalysed by ectonucleotide pyrophosphatase/phosphodiesterase family member 1/3: 114568534, enpp1; putative bifunctional nucleoside triphosphate pyrophosphatase / methyltransferase: asmtl.
* UMP <=> Uridine. UMP + H2O <=> Uridine + Orthophosphate (R00963, EC 3.1.3.5). Catalysed by 5'-nucleotidase: 114547101, 114547411, nt5m, 114560176, nt5c1aa, nt5c2l1, nt5c2b, nt5c2a, nt5c1bb; 5'-nucleotidase: 114546597, nt5e.
* UMP <=> Uridine. UTP + Uridine <=> UDP + UMP (R00967). Catalysed by uridine kinase: uckl1b, uckl1a, uck2a, uck2b, uck1, si:ch211-243j20.2.
* UMP <=> Uridine. GTP + Uridine <=> GDP + UMP (R00968, EC 2.7.1.48). Catalysed by uridine kinase: uckl1b, uckl1a, uck2a, uck2b, uck1, si:ch211-243j20.2.
* UMP <=> Uridine. ITP + Uridine <=> IDP + UMP (R00970). Catalysed by uridine kinase: uckl1b, uckl1a, uck2a, uck2b, uck1, si:ch211-243j20.2.
* UMP <=> Uridine. dGTP + Uridine <=> dGDP + UMP (R01880). Catalysed by uridine kinase: uckl1b, uckl1a, uck2a, uck2b, uck1, si:ch211-243j20.2.
* UMP <=> Uridine. dTTP + Uridine <=> dTDP + UMP (R02097). Catalysed by uridine kinase: uckl1b, uckl1a, uck2a, uck2b, uck1, si:ch211-243j20.2.
* UMP <=> Uridine. dCTP + Uridine <=> dCDP + UMP (R02327). Catalysed by uridine kinase: uckl1b, uckl1a, uck2a, uck2b, uck1, si:ch211-243j20.2.
* UMP <=> Uridine. dUTP + Uridine <=> dUDP + UMP (R02332). Catalysed by uridine kinase: uckl1b, uckl1a, uck2a, uck2b, uck1, si:ch211-243j20.2.
* Riboflavin <=> FMN. FMN + H2O <=> Riboflavin + Orthophosphate (R00548, EC 3.1.3.2). Catalysed by tartrate-resistant acid phosphatase type 5: acp5a (114562038); low molecular weight phosphotyrosine protein phosphatase: acp1; lysosomal acid phosphatase: acp2 (114550790).
* FAD <=> FMN. FAD + H2O <=> AMP + FMN (R00160, EC 3.6.1.9). Catalysed by ectonucleotide pyrophosphatase/phosphodiesterase family member 1/3: 114568534, enpp1.
* Thiamin diphosphate <=> Thiamin monophosphate. Thiamin diphosphate + H2O <=> Thiamin monophosphate + Orthophosphate (R00615, EC 3.6.1.15). Catalysed by nucleoside-triphosphatase: ntpcr.
* Thiamin diphosphate <=> Thiamin triphosphate. Thiamin triphosphate + H2O <=> Thiamin diphosphate + Orthophosphate (R00618, EC 3.6.1.28). Catalysed by thiamine-triphosphatase: thtpa (114549537).
* Thiamin diphosphate <=> Thiamin triphosphate. Thiamin diphosphate + ADP <=> Thiamin triphosphate + AMP (R11319, EC 2.7.4.3). Catalysed by adenylate kinase: ak7b, ak8, ak4, ak5, ak2, ak1, 114573351.
* 1-Phosphatidyl-D-myo-inositol <=> Inositol 1-phosphate. 1-Phosphatidyl-D-myo-inositol + H2O <=> Inositol 1-phosphate + 1,2-Diacyl-sn-glycerol (R03332, EC 3.1.4.11, 4.6.1.13). Catalysed by phosphatidylinositol phospholipase C, gamma-1: plcg1, 114561436; 1-phosphatidylinositol phosphodiesterase: 114556835, si:dkey-266f7.9 (114568185); phosphatidylinositol phospholipase C, delta: 114548554, plcd1a, plcd4a, plcd4b, 114564790, 114569980; phosphatidylinositol phospholipase C, beta: plcb3, plcb2, plcb1, plcb1l, plcb4b; phosphatidylinositol phospholipase C, gamma-2: plcg2; phosphatidylinositol phospholipase C, epsilon: plce1; phosphatidylinositol phospholipase C, zeta: plcz1; phosphatidylinositol phospholipase C, eta: plch1, plch2b, plch2a.
* Inositol 1-phosphate <=> myo-Inositol. Inositol 1-phosphate + H2O <=> myo-Inositol + Orthophosphate (R01185, EC 3.1.3.25). Catalysed by myo-inositol-1(or 4)-monophosphatase: 114549444, 114549513, impa1, 114565520.
* myo-Inositol + CDP-diacylglycerol <=> 1-Phosphatidyl-D-myo-inositol. CDP-diacylglycerol + myo-Inositol <=> CMP + 1-Phosphatidyl-D-myo-inositol (R01802, EC 2.7.8.11). Catalysed by CDP-diacylglycerol--inositol 3-phosphatidyltransferase: cdipt (114569685).
* 1-Phosphatidyl-D-myo-inositol <=> 1-Phosphatidyl-1D-myo-inositol 3-phosphate. ATP + 1-Phosphatidyl-D-myo-inositol <=> ADP + 1-Phosphatidyl-1D-myo-inositol 3-phosphate (R03362, EC 2.7.1.137, 2.7.1.154). Catalysed by phosphatidylinositol 3-kinase: pik3c3 (114545922); phosphatidylinositol-4-phosphate 3-kinase: pik3c2b (114554406), pik3c2a (114559771), pik3c2g (114559988).
* 1-Phosphatidyl-D-myo-inositol <=> 1-Phosphatidyl-1D-myo-inositol 3-phosphate. 1-Phosphatidyl-1D-myo-inositol 3-phosphate + H2O <=> 1-Phosphatidyl-D-myo-inositol + Orthophosphate (R03363, EC 3.1.3.64, 3.1.3.67). Catalysed by myotubularin: mtm1 (114545924); phosphatidylinositol-3,4,5-trisphosphate 3-phosphatase and dual-specificity protein phosphatase PTEN: ptenb (114548616), 114572137.
* 1-Phosphatidyl-D-myo-inositol <=> 1-Phosphatidyl-1D-myo-inositol 4-phosphate. 1-Phosphatidyl-1D-myo-inositol 4-phosphate + H2O <=> 1-Phosphatidyl-D-myo-inositol + Orthophosphate (R11680, EC 3.1.3.-). Catalysed by phosphatidylinositol 4-phosphatase: sacm1lb (114557170); phosphatidylinositol 4-phosphatase: inpp5f (114572607).
* 1-Phosphatidyl-1D-myo-inositol 4-phosphate <=> 1-Phosphatidyl-D-myo-inositol 4,5-bisphosphate. 1-Phosphatidyl-D-myo-inositol 4,5-bisphosphate + H2O <=> 1-Phosphatidyl-1D-myo-inositol 4-phosphate + Orthophosphate (R04404, EC 3.1.3.36). Catalysed by inositol polyphosphate 5-phosphatase INPP5B/F: inpp5b (114557638), ocrl (114562558); inositol polyphosphate 5-phosphatase INPP5E: inpp5e (114556078); synaptojanin: synj1 (114566408).
* 1-Phosphatidyl-1D-myo-inositol 4-phosphate <=> 1-Phosphatidyl-1D-myo-inositol 3,4-bisphosphate. ATP + 1-Phosphatidyl-1D-myo-inositol 4-phosphate <=> ADP + 1-Phosphatidyl-1D-myo-inositol 3,4-bisphosphate (R05795, EC 2.7.1.154). Catalysed by phosphatidylinositol-4-phosphate 3-kinase: pik3c2b, pik3c2a, pik3c2g.
* 1-Phosphatidyl-1D-myo-inositol 3,4-bisphosphate <=> 1-Phosphatidyl-1D-myo-inositol 3-phosphate. 1-Phosphatidyl-1D-myo-inositol 3,4-bisphosphate + H2O <=> 1-Phosphatidyl-1D-myo-inositol 3-phosphate + Orthophosphate (R07299, EC 3.1.3.66). Catalysed by inositol polyphosphate-4-phosphatase: inpp4ab, inpp4aa, inpp4b, 114573908.
* (GlcN)1 (Ino(acyl)-P)1 (Man)4 (EtN)1 (P)1 <=> (GlcN)1 (Ino(acyl)-P)1 (Man)4 (EtN)2 (P)2. Phosphatidylethanolamine + G00140 <=> 1,2-Diacyl-sn-glycerol + G00141 (R05923, EC 2.7.-.-). Catalysed by GPI ethanolamine phosphate transferase 2/3 subunit F: pigf; GPI ethanolamine phosphate transferase 3 subunit O: pigo.
* (GlcN)1 (Ino(acyl)-P)1 (Man)4 (EtN)2 (P)2 <=> (GlcN)1 (Ino(acyl)-P)1 (Man)4 (EtN)3 (P)3. Phosphatidylethanolamine + G00141 <=> 1,2-Diacyl-sn-glycerol + G00151 (R05924, EC 2.7.-.-). Catalysed by GPI ethanolamine phosphate transferase 2/3 subunit F: pigf; ethanolamine phosphate transferase 2 subunit G: pigg.
* Menaquinone <=> Menaquinol. Menaquinone + H+ + NADH <=> Menaquinol + NAD+ (R02964, EC 1.6.5.2). Catalysed by NAD(P)H dehydrogenase (quinone): nqo1 (114559222), 114561360.
* 2-Polyprenyl-6-methoxyphenol <=> 2-Polyprenyl-6-methoxy-1,4-benzoquinone. 2-Polyprenyl-6-methoxyphenol + Oxygen <=> 2-Polyprenyl-6-methoxy-1,4-benzoquinone + H2O (R08773, EC 1.14.13.-). Catalysed by 4-hydroxy-3-polyprenylbenzoate 5-hydroxylase / 2-methoxy-6-polyprenylphenol 4-hydroxylase: coq6.
* 2-Polyprenyl-6-methoxy-1,4-benzoquinone <=> 2-Polyprenyl-3-methyl-6-methoxy-1,4-benzoquinone. 2-Polyprenyl-6-methoxy-1,4-benzoquinone + S-Adenosyl-L-methionine <=> 2-Polyprenyl-3-methyl-6-methoxy-1,4-benzoquinone + S-Adenosyl-L-homocysteine (R08774). Catalysed by 2-methoxy-6-polyprenyl-1,4-benzoquinol methylase: coq5.
* 2-Polyprenyl-3-methyl-6-methoxy-1,4-benzoquinone <=> 2-Polyprenyl-3-methyl-5-hydroxy-6-methoxy-1,4-benzoquinone. 2-Polyprenyl-3-methyl-6-methoxy-1,4-benzoquinone + Reduced acceptor + Oxygen <=> 2-Polyprenyl-3-methyl-5-hydroxy-6-methoxy-1,4-benzoquinone + Acceptor + H2O (R08775, EC 1.14.13.-). Catalysed by 3-demethoxyubiquinol 3-hydroxylase: coq7.
* L-Homocysteine <=> L-Methionine. S-Methyl-L-methionine + L-Homocysteine <=> 2 L-Methionine (R11063, EC 2.1.1.10). Catalysed by homocysteine S-methyltransferase: zgc:172121 (114561289).
* UDP-glucose <=> D-Glucose 1-phosphate. UDP-glucose + H2O <=> UMP + D-Glucose 1-phosphate (R00287, EC 3.6.1.9). Catalysed by ectonucleotide pyrophosphatase/phosphodiesterase family member 1/3: 114568534, enpp1.
* Sucrose <=> D-Glucose + D-Fructose. Sucrose + H2O <=> D-Fructose + D-Glucose (R00801, EC 3.2.1.20). Catalysed by maltase-glucoamylase: si; lysosomal alpha-glucosidase: gaa2 (114546129), gaa (114569367); neutral alpha-glucosidase C: ganc (114546329).
* D-Glucose 1-phosphate <=> alpha-D-Glucose 1,6-bisphosphate. 3-Phospho-D-glyceroyl phosphate + D-Glucose 1-phosphate <=> 3-Phospho-D-glycerate + alpha-D-Glucose 1,6-bisphosphate (R01660, EC 2.7.1.106). Catalysed by glucose-1,6-bisphosphate synthase: pgm2l1 (114552318).
* alpha,alpha-Trehalose <=> D-Glucose. alpha,alpha-Trehalose + H2O <=> 2 D-Glucose (R00010, EC 3.2.1.28). Catalysed by alpha,alpha-trehalase: treh (114552486).
* Cellobiose <=> D-Glucose. Cellobiose + H2O <=> 2 D-Glucose (R00306, EC 3.2.1.21). Catalysed by beta-glucosidase: gba3.
* Cellodextrin <=> Cellobiose. Cellodextrin + (n-2) H2O <=> (n-2) D-Glucose + Cellobiose (R02887, EC 3.2.1.21). Catalysed by beta-glucosidase: gba3.
* beta-D-Glucoside <=> D-Glucose. beta-D-Glucoside + H2O <=> D-Glucose + ROH (R03527, EC 3.2.1.21). Catalysed by beta-glucosidase: gba3.
* UDP-glucuronate <=> D-Glucuronate. UDP-glucuronate + H2O <=> UDP + D-Glucuronate (R08615, EC 2.4.1.17). Catalysed by glucuronosyltransferase: 114545563, 114555368, 114555369, 114555434, 114563929, 114564936, 114565072, 114565995, ugt5d1.
* D-Glucuronolactone <=> D-Glucarate. D-Glucuronolactone + NAD+ + 2 H2O <=> D-Glucarate + NADH + H+ (R02957, EC 1.2.1.3). Catalysed by aldehyde dehydrogenase (NAD+): 114552712, 114553232, aldh2, aldh3a2b, aldh16a1; aldehyde dehydrogenase family 9 member A1: aldh9a1b, 114567870; aldehyde dehydrogenase family 7 member A1: aldh7a1.
* L-Arabitol <=> L-Arabinose. L-Arabitol + NAD+ <=> L-Arabinose + NADH + H+ (R01758, EC 1.1.1.21). Catalysed by aldehyde reductase: akr1b1.2 (114549927).
* L-Arabitol <=> L-Arabinose. L-Arabitol + NADP+ <=> L-Arabinose + NADPH + H+ (R01759, EC 1.1.1.21). Catalysed by aldehyde reductase: akr1b1.2.
* (GlcNAc)3 (Man)3 (Asn)1 <=> (GlcNAc)3 (LFuc)1 (Man)3 (Asn)1. GDP-L-fucose + G00014 <=> GDP + G10770 (R09319, EC 2.4.1.68). Catalysed by glycoprotein 6-alpha-L-fucosyltransferase: fut8b.
* (Gal)1 (GlcNAc)3 (LFuc)1 (Man)3 (Asn)1 <=> (Gal)1 (GlcNAc)2 (LFuc)1 (Man)3 (Asn)1. G13057 + H2O <=> N-Acetyl-D-glucosamine + G13058 (R09323, EC 3.2.1.52). Catalysed by hexosaminidase: hexd (114548119).
